One subsystem of EMBL GEMs Streptococcus equinus AG46, a genome-scale metabolic model of Streptococcus equinus AG46: 9 reactions and 8 genes.
The model file names no subsystems; reactions are grouped by the subsystem or pathway that their identifiers have in BiGG, VMH, KEGG or MetaCyc, so a group may be only a fragment of its pathway.

1. Alpha amylase, EC 3.2.1.1
   Starch => Dextrin  (extracellular space)
   Genes: WP_045797667.1

2. Arabinose reductase, EC 1.1.1.2, 1.1.1.21
   L-Arabinose + H+ + NADPH <=> NADP+ + L Arabinitol  (cytosol)
   Genes: WP_045797834.1

3. Beta glucosidase  cellobiose, EC 3.2.1.21, 3.2.1.74
   H2O + Cellobiose => 2 D-Glucose  (extracellular space)
   Genes: WP_033152502.1

4. Beta glucosidase  methyl alpha D glucoside, EC 3.2.1.21
   H2O + Alpha Methyl D glucoside => D-Glucose + Methanol  (extracellular space)
   Genes: WP_033152502.1

5. Beta glucosidase, EC 3.2.1.21
   H2O + Beta Methylglucoside => D-Glucose + Methanol  (extracellular space)
   Genes: WP_033152502.1

6. Alpha N arabinofuranosidase
   3 H2O + Alpha L Arabinan => 3 L-Arabinose  (extracellular space)
   Genes: WP_021141517.1 or WP_039697691.1

7. Maltodextrin glucosidase  dextrin
   2 H2O + Dextrin => 2 D-Glucose  (cytosol)
   Genes: WP_045798253.1

8. B phosphoglucomutase, EC 5.4.2.6
   Beta D glucose 6 phosphate <=> Beta D Glucose 1 phosphate  (cytosol)
   Genes: WP_045797729.1

9. Salicin 6 phosphate glucohydrolase, EC 3.2.1.86
   H2O + Salicin 6-phosphate => D-Glucose 6-phosphate + 2 Hydroxymethyl phenol  (cytosol)
   Genes: WP_045798515.1

Subsystem: Carbohydrates and related molecules